One subsystem of Published model iNJ661m, a genome-scale metabolic model of Mycobacterium tuberculosis H37Rv: 2 reactions and 2 genes.
The model file names no subsystems; reactions are grouped by the subsystem or pathway that their identifiers have in BiGG, VMH, KEGG or MetaCyc, so a group may be only a fragment of its pathway.

- GDP-4-dehydro-6-deoxy-D-mannose + H + Nicotinamide-adenine-dinucleotide-phosphate-reduced -> GDP-L-fucose + Nicotinamide-adenine-dinucleotide-phosphate in the cytoplasm. GDP L fucose synthase (EC 1.1.1.271), encoded by epiA [Rv1512].
- GTP + H + D-Mannose-1-phosphate -> GDP-D-mannose + Diphosphate in the cytoplasm. mannose 1 phosphate guanylyltransferase (EC 2.7.7.13), encoded by manB [Rv3264c].

Subsystem: Fructose and mannose metabolism